One subsystem of Shigella flexneri 2a str. 301_GCF_000006925.2.seed (wupeng1998/PEAR), a genome-scale metabolic model of Shigella flexneri 2a str. 301: 7 reactions and 6 genes.
The model file names no subsystems; reactions are grouped by the subsystem or pathway that their identifiers have in BiGG, VMH, KEGG or MetaCyc, so a group may be only a fragment of its pathway.

- NADH + H+ + 2 NO <-> H2O + NAD + Nitrous oxide in the cytosol. nitrous-oxide:NAD+ oxidoreductase (EC 1.7.1.14), encoded by SF2733.
- H+ + H2CO3 <-> H2O + CO2 in the cytosol. carbonate hydro-lyase (carbon-dioxide-forming) (EC 4.2.1.1), encoded by yadF.
- H2O + NAD + NH3 <-> NADH + 2 H+ + Hydroxylamine in the cytosol. ammonia:NAD+ oxidoreductase (EC 1.7.1.10, 1.7.99.1), encoded by ybjW.
- 2 H2O + NH3 + 6 Cytochrome c3+ <-> 8 H+ + Nitrite + 6 Cytochrome c2+ in the cytosol. ammonia:ferricytochrome-c oxidoreductase (EC 1.7.2.2), encoded by nrfA.
- 3 NADH + 5 H+ + Nitrite -> 2 H2O + 3 NAD + NH3 in the cytosol. ammonium-hydroxide:NADP+ oxidoreductase (EC 1.6.6.-, 1.7.1.15, 1.7.1.4), encoded by nirB and nirD.
- 3 NADPH + 5 H+ + Nitrite -> 2 H2O + 3 NADP + NH3 in the cytosol. Nitrite reductase (NAD(P)H) (EC 1.7.1.4), encoded by nirB or nirD.
- 2 H+ + Carbamate -> CO2 + NH3 in the cytosol. carbamate hydro-lyase (EC 3.5.1.110, 4.2.1.104), no gene assigned.

Subsystem: Nitrogen metabolism